Path2Models BMID000000140663: D-Alanine metabolism
Organism: Mycobacterium tuberculosis H37Rv
2 reactions and 2 genes.
The model assigns no subsystems; reactions are grouped by the KEGG pathway of their KEGG reaction, so a group may be only a fragment of its pathway. Arrows are two-way because the pipeline did not curate directions.

1. D-alanine:D-alanine ligase (ADP-forming), EC 6.3.2.4
   H(+) + D-alanyl-D-alanine + ADP + phosphate <=> 2 D-alanine zwitterion + ATP  (intracellular)
   Genes: ddlA [Rv2981c]
   KEGG R01150

2. alanine racemase, EC 5.1.1.1
   D-alanine zwitterion <=> L-alanine zwitterion  (intracellular)
   Genes: alr [Rv3423c]
   KEGG R00401